Lipopolysaccharide biosynthesis in Piscibacillus halophilus
Subsystem of 571933.10 (emmamglass/ProbioticsAndWomensHealth), a genome-scale metabolic model of Piscibacillus halophilus. It holds 3 reactions and 2 genes.
The model file names no subsystems; reactions are grouped by the subsystem or pathway that their identifiers have in BiGG, VMH, KEGG or MetaCyc, so a group may be only a fragment of its pathway.
Identifiers like pof:GS400_16435 are KEGG genes, often of other species, which seem to stand in for this genome's matching genes.

1. D-Glycero-Alpha-D-Manno-Heptose 1,7-Bisphosphate 7-Phosphohydrolase (rxn16613_c), EC 3.1.3.83
   (5R)-5-[(1R)-1-hydroxy-2-(phosphonatooxy)ethyl]-1-O-phosphonato-alpha-D-lyxopyranose + H2O <-> 1-O-phosphonato-D-glycero-alpha-D-manno-heptopyranose + Phosphate  (cytosol)
   Genes: pof:GS400_16435

2. D-Glycero-Beta-D-Manno-Heptose 1,7-Bisphosphate 7-Phosphohydrolase (rxn03919_c), EC 3.1.3.82
   D-Glycero-D-manno-heptose1-7-bisphosphate + H2O <-> D-Glycero-D-manno-heptose1-phosphate + Phosphate  (cytosol)
   Genes: pof:GS400_16435

3. CTP:3-deoxy-D-manno-octulosonate cytidylyltransferase (rxn02405_c), EC 2.7.7.38
   KDO + CTP -> CMP-KDO + PPi + H+  (cytosol)
   Genes: lyj:FKV23_08795

Genes: pof:GS400_16435, lyj:FKV23_08795